Luo2022 - iLJ1162-genome-scale metabolic network Shewanella oneidensis MR-1 (matthew169169/aivc): Butanoate metabolism
Organism: Shewanella oneidensis MR-1
15 reactions and 13 genes.
The model file names no subsystems; reactions are grouped by the subsystem or pathway that their identifiers have in BiGG, VMH, KEGG or MetaCyc, so a group may be only a fragment of its pathway.

1. Acetoacetate:CoA ligase (AMP-forming) (rxn00988_c0_EXP_1), EC 6.2.1.16
   ATP + CoA + Acetoacetate => PPi + AMP + H+ + Acetoacetyl-CoA  (cytosol)
   Genes: G_SO_1971 [SO_1971]

2. Acetoacetate:CoA ligase (AMP-forming) (rxn00988_c0_EXP_2), EC 6.2.1.16
   ATP + CoA + Acetoacetate => PPi + AMP + H+ + Acetoacetyl-CoA  (cytosol)
   Genes: G_SO_3664 [SO_3664]

3. Acetoacetate:CoA ligase (AMP-forming) (rxn00988_c0_EXP_3), EC 6.2.1.16
   ATP + CoA + Acetoacetate => PPi + AMP + H+ + Acetoacetyl-CoA  (cytosol)
   Genes: 211586.77.peg.4609

4. Acetoacetate:CoA ligase (AMP-forming) (rxn00988_c0_EXP_4), EC 6.2.1.16
   ATP + CoA + Acetoacetate => PPi + AMP + H+ + Acetoacetyl-CoA  (cytosol)
   Genes: G_SO_0075 [SO_0075]

5. Acetoacetate:CoA ligase (AMP-forming) (rxn00988_c0_EXP_5), EC 6.2.1.16
   ATP + CoA + Acetoacetate => PPi + AMP + H+ + Acetoacetyl-CoA  (cytosol)
   Genes: G_SO_2581 [SO_2581]

6. Acetoacetate:CoA ligase (AMP-forming) (rxn00988_c0_EXP_6), EC 6.2.1.16
   ATP + CoA + Acetoacetate => PPi + AMP + H+ + Acetoacetyl-CoA  (cytosol)
   Genes: G_SO_1971 [SO_1971]

7. Acetoacetate:CoA ligase (AMP-forming) (rxn00988_c0_EXP_7), EC 6.2.1.16
   ATP + CoA + Acetoacetate => PPi + AMP + H+ + Acetoacetyl-CoA  (cytosol)
   Genes: G_SO_0355 [SO_0355] and G_SO_1900 [SO_1900]

8. butanal:NAD+ oxidoreductase (CoA-acylating) (rxn00869_c0), EC 1.2.1.87
   NAD + CoA + Butanal => NADH + H+ + Butyryl-CoA  (cytosol)
   Genes: G_SO_2136 [SO_2136]

9. butanal:NAD+ oxidoreductase (CoA-acylating) (reversible) (rxn00869_c0_REV), EC 1.2.1.87
   NADH + H+ + Butyryl-CoA => NAD + CoA + Butanal  (cytosol)
   Genes: G_SO_2136 [SO_2136]

10. rxn02527 (rxn02527_c0), EC 1.1.1.-
   NADH + H+ + Butanal => NAD + n-Butanol  (cytosol)
   Genes: G_SO_4469 [SO_4469] and unknown gene

11. R03544_c0 (reversible) (rxn02527_c0_REV), EC 1.1.1.-
   NAD + n-Butanol => NADH + H+ + Butanal  (cytosol)
   Genes: G_SO_4469 [SO_4469] and unknown gene

12. Butanoyl-CoA:acetate CoA-transferase (rxn00875_c0), EC 2.8.3.8
   Acetate + Butyryl-CoA => Acetyl-CoA + Butyrate  (cytosol)
   Genes: G_SO_1892 [SO_1892] and G_SO_1891 [SO_1891] and G_SO_1708 [SO_1708]

13. Butanoyl-CoA:acetate CoA-transferase (reversible) (rxn00875_c0_REV), EC 2.8.3.8
   Acetyl-CoA + Butyrate => Acetate + Butyryl-CoA  (cytosol)
   Genes: G_SO_1892 [SO_1892] and G_SO_1891 [SO_1891] and G_SO_1708 [SO_1708]

14. Acetoin racemase (rxn02115_c0), EC 5.1.2.4
   ACTN => (S)-Acetoin  (cytosol)
   Genes: G_SO_0292 [SO_0292]

15. Acetoin racemase c0 (reversible) (rxn02115_c0_REV), EC 5.1.2.4
   (S)-Acetoin => ACTN  (cytosol)
   Genes: G_SO_0292 [SO_0292]

Genes: G_SO_2136, G_SO_1892, G_SO_1891, G_SO_1708, G_SO_1971, G_SO_3664, 211586.77.peg.4609, G_SO_0075, G_SO_2581, G_SO_0355, G_SO_1900, G_SO_0292, G_SO_4469